Arginine and proline metabolism in Cupriavidus necator (strain ATCC 43291 / DSM 13513 / N-1)
Subsystem of Path2Models BMID000000140972, a genome-scale metabolic model of Cupriavidus necator (strain ATCC 43291 / DSM 13513 / N-1). It holds 63 reactions and 148 genes.
The model assigns no subsystems; reactions are grouped by the KEGG pathway of their KEGG reaction, so a group may be only a fragment of its pathway. Arrows are two-way because the pipeline did not curate directions.

1. L-Glutamate:ammonia ligase (ADP-forming) (MNXR32767_i), EC 6.3.1.2
   H(+) + L-glutamine zwitterion + ADP + phosphate ⇌ NH4(+) + ATP + L-glutamate  (intracellular)
   Genes: CNE_RS10920 or glnA or CNE_RS09200 or MetaCyc_GH0Z_2245_MONOMER or MetaCyc_GH0Z_4262_MONOMER
   KEGG R00253

2. L-glutamate:NAD+ oxidoreductase (deaminating) (MNXR32818_i), EC 1.4.1.2, 1.4.1.3, 1.4.1.4
   H2O + NAD(+) + L-glutamate ⇌ H(+) + NADH(2-) + NH4(+) + 2-oxoglutarate  (intracellular)
   Genes: CNE_RS06720 or CNE_RS02425 or gdhA or CNE_RS16475 or CNE_RS16480 or CNE_RS30500 or CNE_RS34580 or CNE_RS34880 or MetaCyc_GH0Z_1380_MONOMER
   KEGG R00243

3. L-Glutamate:NADP+ oxidoreductase (deaminating) (MNXR33333_i), EC 1.4.1.13, 1.4.1.2, 1.4.1.3, 1.4.1.4
   H2O + NADP(+) + L-glutamate ⇌ H(+) + NH4(+) + 2-oxoglutarate + NADPH  (intracellular)
   Genes: CNE_RS02425 or gdhA or CNE_RS06720 or CNE_RS16475 or CNE_RS16480 or CNE_RS30500 or CNE_RS34580 or CNE_RS34880 or MetaCyc_GH0Z_3371_MONOMER or MetaCyc_GH0Z_5592_MONOMER or MetaCyc_GH0Z_493_MONOMER
   KEGG R00248

4. N2-Acetyl-L-ornithine:2-oxoglutarate aminotransferase (MNXR30610_i), EC 2.6.1.11
   2-oxoglutarate + N(2)-acetyl-L-ornithine zwitterion ⇌ 2-acetamido-5-oxopentanoate + L-glutamate  (intracellular)
   Genes: CNE_RS14525 or MetaCyc_GH0Z_2979_MONOMER
   KEGG R02283

5. N-acetyl-L-glutamate-5-semialdehyde:NADP+ 5-oxidoreductase (phosphrylating) (MNXR571_i), EC 1.2.1.38
   H(+) + N-acetyl-L-gamma-glutamyl phosphate(3-) + NADPH ⇌ 2-acetamido-5-oxopentanoate + NADP(+) + phosphate  (intracellular)
   Genes: argC or argC or MetaCyc_GH0Z_208_MONOMER or MetaCyc_GH0Z_4051_MONOMER
   KEGG R03443

6. (S)-1-pyrroline-5-carboxylate:NADP+ oxidoreductase (MNXR32829_i), EC 1.5.1.12
   2 H2O + (S)-1-pyrroline-5-carboxylate + NADP(+) ⇌ H(+) + NADPH + L-glutamate  (intracellular)
   Genes: putA or MetaCyc_GH0Z_3582_MONOMER
   KEGG R00708

7. L-Glutamine amidohydrolase (MNXR32746_i), EC 1.4.1.13, 1.4.7.1, 3.5.1.2, 3.5.1.38, 4.3.3.6, 6.3.5.4, 6.3.5.5
   H2O + L-glutamine zwitterion ⇌ NH4(+) + L-glutamate  (intracellular)
   Genes: CNE_RS09200 or CNE_RS10920 or glnA or MetaCyc_GH0Z_1889_MONOMER or MetaCyc_GH0Z_2185_MONOMER or MetaCyc_GH0Z_2361_MONOMER or MetaCyc_GH0Z_2363_MONOMER or MetaCyc_GH0Z_3371_MONOMER or MetaCyc_GH0Z_3372_MONOMER or MetaCyc_GH0Z_3724_MONOMER
   KEGG R00256

8. (S)-1-pyrroline-5-carboxylate:NAD+ oxidoreductase (MNXR32068_i), EC 1.5.1.-, 1.5.1.12
   2 H2O + (S)-1-pyrroline-5-carboxylate + NAD(+) ⇌ H(+) + NADH(2-) + L-glutamate  (intracellular)
   Genes: putA
   KEGG R00707

9. acetyl-CoA:L-glutamate N-acetyltransferase (MNXR30582_i), EC 2.1.4.1, 2.3.1.1
   H(+) + CoA + N-acetyl-L-glutamate(2-) ⇌ acetyl-CoA(4-) + L-glutamate  (intracellular)
   Genes: CNE_RS01375 or argA or argJ or MetaCyc_GH0Z_275_MONOMER or MetaCyc_GH0Z_1061_MONOMER or MetaCyc_GH0Z_2253_MONOMER or MetaCyc_GH0Z_3201_MONOMER
   KEGG R00259

10. acetyl-CoA:putrescine N-acetyltransferase (MNXR4515_i), EC 2.3.1.57
   H(+) + N-acetylputrescinium + CoA ⇌ putrescine + acetyl-CoA(4-)  (intracellular)
   Genes: MetaCyc_GH0Z_3496_MONOMER
   KEGG R01154

11. S-adenosylmethioninamine:putrescine 3-aminopropyltransferase (MNXR4892_i), EC 2.5.1.16
   H(+) + spermidine(3+) + 5'-S-methyl-5'-thioadenosine ⇌ putrescine + S-adenosylmethioninaminium  (intracellular)
   Genes: CNE_RS12320 or CNE_RS35070 or MetaCyc_GH0Z_7224_MONOMER or MetaCyc_GH0Z_2526_MONOMER or MetaCyc_GH0Z_2530_MONOMER
   KEGG R01920

12. S-adenosylmethioninamine:spermidine 3-aminopropyltransferase (MNXR4895_i), EC 2.5.1.16, 2.5.1.22
   H(+) + 5'-S-methyl-5'-thioadenosine + spermine(4+) ⇌ spermidine(3+) + S-adenosylmethioninaminium  (intracellular)
   Genes: CNE_RS12320 or CNE_RS35070
   KEGG R02869

13. S-adenosyl-L-methionine carboxy-lyase [(5-deoxy-5-adenosyl)(3-aminopropyl)methylsulfonium-forming] (MNXR484_i), EC 4.1.1.50
   H(+) + S-adenosyl-L-methionine ⇌ CO(2) + S-adenosylmethioninaminium  (intracellular)
   KEGG R00178

14. Urea amidohydrolase (MNXR5297_i), EC 3.5.1.5
   2 H(+) + urea + H2O ⇌ CO(2) + 2 NH4(+)  (intracellular)
   Genes: CNE_RS04980 or CNE_RS04990 or ureC or MetaCyc_GH0Z_1024_MONOMER or MetaCyc_GH0Z_1026_MONOMER or MetaCyc_GH0Z_1027_MONOMER
   KEGG R00131

15. L-Proline,2-oxoglutarate:oxygen oxidoreductase (4-hydroxylating) (MNXR4440_i), EC 1.14.11.-, 1.14.11.2, 1.14.11.29
   CO(2) + succinate(2-) + trans-4-hydroxy-L-proline zwitterion ⇌ L-proline + 2-oxoglutarate + dioxygen  (intracellular)
   Genes: CNE_RS15530
   KEGG R01252

16. L-erythro-4-hydroxyglutamate:2-oxoglutarate aminotransferase (MNXR59766_i), EC 2.6.1.1, 2.6.1.23
   2-oxoglutarate + 4-hydroxy-L-glutamate(1-) ⇌ L-glutamate + D-4-hydroxy-2-oxoglutarate  (intracellular)
   Genes: CNE_RS30500 or CNE_RS34580 or CNE_RS34880 or CNE_RS11710
   KEGG R05052

17. D-Aspartate:2-oxoglutarate aminotransferase (MNXR59767_i), EC 2.6.1.21
   4-hydroxy-L-glutamate(1-) + oxaloacetate ⇌ D-4-hydroxy-2-oxoglutarate + D-aspartate(1-)  (intracellular)
   Genes: CNE_RS11710 or CNE_RS30500 or CNE_RS34580 or CNE_RS34880
   KEGG R05053

18. D-4-Hydroxy-2-oxoglutarate glyoxylate-lyase (MNXR56317_i), EC 4.1.1.3, 4.1.2.14, 4.1.3.16
   pyruvate + glyoxylate ⇌ D-4-hydroxy-2-oxoglutarate  (intracellular)
   Genes: CNE_RS23850
   KEGG R00471

19. N2-Acetyl-L-ornithine:L-glutamate N-acetyltransferase (MNXR33559_i), EC 2.3.1.35
   L-ornithinium(1+) + N-acetyl-L-glutamate(2-) ⇌ N(2)-acetyl-L-ornithine zwitterion + L-glutamate  (intracellular)
   Genes: argJ or argE or MetaCyc_GH0Z_275_MONOMER
   KEGG R02282

20. N2-Acetyl-L-ornithine amidohydrolase (MNXR437_i), EC 3.5.1.14, 3.5.1.16
   H2O + N(2)-acetyl-L-ornithine zwitterion ⇌ L-ornithinium(1+) + acetate  (intracellular)
   Genes: argE or argJ or MetaCyc_GH0Z_6236_MONOMER or MetaCyc_GH0Z_6800_MONOMER or MetaCyc_GH0Z_1480_MONOMER
   KEGG R00669

21. L-ornithine ammonia-lyase (cyclizing; L-proline-forming) (MNXR3985_i), EC 4.3.1.12
   L-ornithinium(1+) ⇌ L-proline + NH4(+)  (intracellular)
   Genes: CNE_RS03345 or CNE_RS06910 or CNE_RS17720 or sbnB or CNE_RS27045 or lhpI or CNE_RS35955 or MetaCyc_GH0Z_7415_MONOMER or MetaCyc_GH0Z_681_MONOMER or MetaCyc_GH0Z_1421_MONOMER or MetaCyc_GH0Z_3623_MONOMER or MetaCyc_GH0Z_5173_MONOMER or MetaCyc_GH0Z_5524_MONOMER or MetaCyc_GH0Z_5966_MONOMER
   KEGG R00671

22. 4-Guanidinobutanamide amidohydrolase (MNXR55041_i), EC 3.5.1.4
   H2O + 4-guanidiniumylbutanamide(1+) ⇌ 4-guanidinobutanoic acid zwitterion + NH4(+)  (intracellular)
   Genes: CNE_RS07325 or CNE_RS08665 or CNE_RS16155 or CNE_RS19910 or CNE_RS27010 or CNE_RS29165 or MetaCyc_GH0Z_7483_MONOMER or MetaCyc_GH0Z_6077_MONOMER or MetaCyc_GH0Z_410_MONOMER or MetaCyc_GH0Z_1679_MONOMER or MetaCyc_GH0Z_1777_MONOMER or MetaCyc_GH0Z_1804_MONOMER
   KEGG R03180

23. N2-succinyl-L-arginine iminohydrolase (decarboxylating) (MNXR4763_i), EC 2.6.1.69, 3.5.3.23
   2 H(+) + N(2)-(3-carboxylatopropionyl)-L-arginine(1-) + 2 H2O ⇌ N(2)-succinyl-L-ornithinate(1-) + CO(2) + 2 NH4(+)  (intracellular)
   Genes: astB or MetaCyc_GH0Z_6285_MONOMER
   KEGG R04189

24. L-arginine carboxy-lyase (agmatine-forming) (MNXR778_i), EC 4.1.1.19
   H(+) + L-argininium(1+) ⇌ CO(2) + agmatinium(2+)  (intracellular)
   Genes: CNE_RS14030 or MetaCyc_GH0Z_2879_MONOMER
   KEGG R00566

25. Agmatine amidinohydrolase (MNXR558_i), EC 3.5.3.11
   H2O + agmatinium(2+) ⇌ urea + putrescine  (intracellular)
   Genes: MetaCyc_GH0Z_41_MONOMER
   KEGG R01157

26. N-Acetylputrescine acetylhydrolase (MNXR6538_i), EC 3.5.1.62
   putrescine + acetate ⇌ N-acetylputrescinium + H2O  (intracellular)
   Genes: MetaCyc_GH0Z_5705_MONOMER
   KEGG R01156

27. Creatine amidinohydrolase (MNXR7024_i), EC 3.5.3.3
   H2O + creatine zwitterion ⇌ urea + sarcosine  (intracellular)
   KEGG R01566

28. N-Carbamoylsarcosine amidohydrolase (MNXR6051_i), EC 3.5.1.59
   2 H(+) + N-carbamoylsarcosinate + H2O ⇌ CO(2) + NH4(+) + sarcosine  (intracellular)
   Genes: MetaCyc_GH0Z_876_MONOMER
   KEGG R01563

29. urea-1-carboxylate amidohydrolase (MNXR681_i), EC 3.5.1.54
   3 H(+) + urea-1-carboxylate + H2O ⇌ 2 CO(2) + 2 NH4(+)  (intracellular)
   Genes: MetaCyc_GH0Z_115_MONOMER or MetaCyc_GH0Z_116_MONOMER or MetaCyc_GH0Z_5389_MONOMER
   KEGG R00005

30. ATP:carbamate phosphotransferase (MNXR1064_i), EC 2.7.2.2
   2 H(+) + carbamoyl phosphate(2-) + ADP ⇌ CO(2) + NH4(+) + ATP  (intracellular)
   KEGG R00150

31. Creatinine iminohydrolase (MNXR5481_i), EC 3.5.4.1, 3.5.4.21
   H(+) + creatinine + H2O ⇌ NH4(+) + N-methylhydantoin  (intracellular)
   Genes: CNE_RS03865 or CNE_RS25825
   KEGG R02922

32. N-Methylimidazolidine-2,4-dione amidohydrolase (ATP-hydrolysing) (MNXR6117_i), EC 3.5.2.14
   2 H(+) + N-carbamoylsarcosinate + ADP + phosphate ⇌ N-methylhydantoin + 2 H2O + ATP  (intracellular)
   Genes: CNE_RS24440 or CNE_RS34050 or MetaCyc_GH0Z_7005_MONOMER
   KEGG R03187

33. N2-succinyl-L-ornithine:2-oxoglutarate 5-aminotransferase (MNXR32423_i), EC 2.6.1.81
   N(2)-succinyl-L-ornithinate(1-) + 2-oxoglutarate ⇌ N-succinyl-L-glutamic 5-semialdehyde(2-) + L-glutamate  (intracellular)
   Genes: MetaCyc_GH0Z_2979_MONOMER
   KEGG R04217

34. L-Glutamate 5-semialdehyde:NAD+ oxidoreductase (MNXR32297_i), EC 1.5.1.12
   H2O + L-glutamic 5-semialdehyde zwitterion + NAD(+) ⇌ 2 H(+) + NADH(2-) + L-glutamate  (intracellular)
   Genes: putA
   KEGG R00245

35. ATP:L-glutamate 5-phosphotransferase (MNXR32778_i), EC 2.7.2.11
   ATP + L-glutamate ⇌ L-gamma-glutamyl phosphate(2-) + ADP  (intracellular)
   Genes: proB or MetaCyc_GH0Z_3185_MONOMER
   KEGG R00239

36. L-glutamate-5-semialdehyde:NADP+ 5-oxidoreductase (phosphorylating) (MNXR2454_i), EC 1.2.1.41
   H(+) + L-gamma-glutamyl phosphate(2-) + NADPH ⇌ L-glutamic 5-semialdehyde zwitterion + NADP(+) + phosphate  (intracellular)
   Genes: CNE_RS15095 or MetaCyc_GH0Z_3093_MONOMER
   KEGG R03313

37. R03314 (MNXR2453_i)
   H(+) + H2O + (S)-1-pyrroline-5-carboxylate ⇌ L-glutamic 5-semialdehyde zwitterion  (intracellular)
   KEGG R03314

38. L-Proline:NADP+ 5-oxidoreductase (MNXR55820_i), EC 1.5.1.2
   2 H(+) + (S)-1-pyrroline-5-carboxylate + NADPH ⇌ L-proline + NADP(+)  (intracellular)
   Genes: proC or putA or MetaCyc_GH0Z_3062_MONOMER
   KEGG R01251

39. trans-4-Hydroxy-L-proline:NADP+ 5-oxidoreductase (MNXR3012_i), EC 1.5.1.12, 1.5.1.2
   H(+) + H(+) + NADPH + 1-pyrroline-3-hydroxy-5-carboxylate ⇌ NADP(+) + trans-4-hydroxy-L-proline zwitterion  (intracellular)
   Genes: proC
   KEGG R03293

40. trans-4-Hydroxy-L-proline:NAD+ 5-oxidoreductase (MNXR3011_i), EC 1.5.1.12, 1.5.1.2
   H(+) + H(+) + NADH(2-) + 1-pyrroline-3-hydroxy-5-carboxylate ⇌ NAD(+) + trans-4-hydroxy-L-proline zwitterion  (intracellular)
   Genes: proC
   KEGG R03291

41. trans-4-Hydroxy-L-proline:(acceptor) oxidoreductase (MNXR59472_i), EC 1.5.-.-, 1.5.1.12, 1.5.99.8
   H(+) + FADH2 + 1-pyrroline-3-hydroxy-5-carboxylate ⇌ trans-4-hydroxy-L-proline zwitterion + FAD  (intracellular)
   Genes: proC
   KEGG R03295

42. L-Proline:NAD+ 5-oxidoreductase (MNXR4062_i), EC 1.5.1.2, 1.5.99.8
   H(+) + H(+) + NADH(2-) + (S)-1-pyrroline-5-carboxylate ⇌ L-proline + NAD(+)  (intracellular)
   Genes: proC or putA
   KEGG R01248

43. L-1-Pyrroline-3-hydroxy-5-carboxylate:NAD+ oxidoreductase (MNXR26532_i), EC 1.5.1.-, 1.5.1.12
   2 H2O + NAD(+) + 1-pyrroline-3-hydroxy-5-carboxylate ⇌ H(+) + NADH(2-) + 4-hydroxy-L-glutamate(1-)  (intracellular)
   Genes: putA or MetaCyc_GH0Z_3582_MONOMER
   KEGG R04444

44. L-1-Pyrroline-3-hydroxy-5-carboxylate:NADP+ oxidoreductase (MNXR26535_i), EC 1.5.1.12
   2 H2O + NADP(+) + 1-pyrroline-3-hydroxy-5-carboxylate ⇌ H(+) + 4-hydroxy-L-glutamate(1-) + NADPH  (intracellular)
   Genes: putA
   KEGG R04445

45. L-erythro-4-Hydroxyglutamate:NAD+ oxidoreductase (MNXR54919_i), EC 1.5.1.12, 1.5.99.8
   H2O + L-4-hydroxyglutamate semialdehyde + NAD(+) ⇌ 2 H(+) + NADH(2-) + 4-hydroxy-L-glutamate(1-)  (intracellular)
   Genes: putA
   KEGG R05051

46. 4-aminobutanal:NAD+ 1-oxidoreductase (MNXR337_i), EC 1.2.1.-, 1.2.1.19, 1.2.1.3
   H2O + 4-ammoniobutanal + NAD(+) ⇌ 2 H(+) + NADH(2-) + 4-aminobutanoate  (intracellular)
   Genes: CNE_RS03660 or CNE_RS08375 or amaB or CNE_RS27035 or adh or CNE_RS32935 or CNE_RS33505
   KEGG R02549

47. 4-Aminobutyraldehyde:NAD+ oxidoreductase (MNXR14923_i), EC 1.2.1.3
   H2O + 4-ammoniobutanal + NADP(+) ⇌ 2 H(+) + 4-aminobutanoate + NADPH  (intracellular)
   Genes: CNE_RS03660 or CNE_RS08375 or amaB or CNE_RS27035 or adh or CNE_RS32935 or CNE_RS33505
   KEGG R01986

48. N4-Acetylaminobutanal:NAD+ oxidoreductase (MNXR3689_i), EC 1.2.1.3
   2 H(+) + NADH(2-) + 4-acetamidobutanoate ⇌ 4-acetamidobutanal + H2O + NAD(+)  (intracellular)
   Genes: CNE_RS03660 or CNE_RS08375 or amaB or CNE_RS27035 or adh or CNE_RS32935 or CNE_RS33505 or MetaCyc_GH0Z_6890_MONOMER or MetaCyc_GH0Z_6700_MONOMER or MetaCyc_GH0Z_6758_MONOMER or MetaCyc_GH0Z_6765_MONOMER or MetaCyc_GH0Z_7028_MONOMER or MetaCyc_GH0Z_7077_MONOMER or MetaCyc_GH0Z_7139_MONOMER or MetaCyc_GH0Z_7152_MONOMER or MetaCyc_GH0Z_751_MONOMER or MetaCyc_GH0Z_1797_MONOMER or MetaCyc_GH0Z_7709_MONOMER or MetaCyc_GH0Z_7718_MONOMER or MetaCyc_GH0Z_4374_MONOMER or MetaCyc_GH0Z_4489_MONOMER or MetaCyc_GH0Z_5458_MONOMER or MetaCyc_GH0Z_5611_MONOMER
   KEGG R05050

49. N-succinyl-L-glutamate 5-semialdehyde:NAD+ oxidoreductase (MNXR4831_i), EC 1.2.1.71
   2 H(+) + NADH(2-) + N-(3-carboxylatopropanoyl)-L-glutamate(3-) ⇌ N-succinyl-L-glutamic 5-semialdehyde(2-) + H2O + NAD(+)  (intracellular)
   Genes: MetaCyc_GH0Z_6890_MONOMER
   KEGG R05049

50. L-proline:(acceptor) oxidoreductase (MNXR56693_i), EC 1.5.99.8
   H(+) + AH2 + (S)-1-pyrroline-5-carboxylate ⇌ L-proline + an oxidized electron acceptor  (intracellular)
   Genes: putA or proC
   KEGG R01253

51. Spermidine:(acceptor) oxidoreductase (MNXR56692_i), EC 1.5.99.6
   AH2 + propane-1,3-diamine + 4-ammoniobutanal ⇌ spermidine(3+) + H2O + an oxidized electron acceptor  (intracellular)
   Genes: CNE_RS07870
   KEGG R01915

52. spermidine:(acceptor) oxidoreductase (MNXR4888_i), EC 1.5.3.14, 1.5.99.6
   hydrogen peroxide + propane-1,3-diamine + 4-ammoniobutanal ⇌ spermidine(3+) + H2O + dioxygen  (intracellular)
   Genes: CNE_RS07870
   KEGG R01914

53. R00135 (MNXR59113_i), EC 3.4.11.5
   H2O + a peptide ⇌ L-proline + a peptide  (intracellular)
   Genes: CNE_RS23060 or pip
   KEGG R00135

54. R07418 (MNXR2598_i), EC 1.2.1.-
   2 H(+) + 4-(L-gamma-glutamylamino)butanoate + NADPH ⇌ gamma-glutamyl-gamma-aminobutyraldehyde + H2O + NADP(+)  (intracellular)
   Genes: MetaCyc_GH0Z_6306_MONOMER or MetaCyc_GH0Z_1717_MONOMER
   KEGG R07418

55. N-succinyl-L-glutamate amidohydrolase (MNXR32394_i), EC 3.5.1.96
   succinate(2-) + L-glutamate ⇌ N-(3-carboxylatopropanoyl)-L-glutamate(3-) + H2O  (intracellular)
   Genes: MetaCyc_GH0Z_7138_MONOMER or MetaCyc_GH0Z_89_MONOMER
   KEGG R00411

56. Carbamoyl-phosphate:L-ornithine carbamoyltransferase (MNXR3940_i), EC 2.1.3.3
   H(+) + L-citrulline zwitterion + phosphate ⇌ L-ornithinium(1+) + carbamoyl phosphate(2-)  (intracellular)
   Genes: MetaCyc_GH0Z_3019_MONOMER
   KEGG R01398

57. N-acetyl-L-citrulline amidohydrolase (MNXR8886_i), EC 3.5.1.16, 3.5.1.-
   H2O + N-acetyl-L-citrullinate ⇌ L-citrulline zwitterion + acetate  (intracellular)
   Genes: argE or MetaCyc_GH0Z_6236_MONOMER or MetaCyc_GH0Z_6800_MONOMER or MetaCyc_GH0Z_1480_MONOMER
   KEGG R09107

58. L-Citrulline:L-aspartate ligase (AMP-forming) (MNXR783_i), EC 6.3.4.5
   H(+) + diphosphate(3-) + AMP + (N(omega)-L-arginino)succinate(1-) ⇌ L-citrulline zwitterion + ATP + L-aspartate(1-)  (intracellular)
   Genes: argG or MetaCyc_GH0Z_6117_MONOMER
   KEGG R01954

59. ATP:N-acetyl-L-glutamate 5-phosphotransferase (MNXR382_i), EC 2.7.2.8
   ATP + N-acetyl-L-glutamate(2-) ⇌ N-acetyl-L-gamma-glutamyl phosphate(3-) + ADP  (intracellular)
   Genes: argB or MetaCyc_GH0Z_198_MONOMER
   KEGG R02649

60. succinyl-CoA:L-arginine N2-succinyltransferase (MNXR879_i), EC 2.3.1.109
   H(+) + CoA + N(2)-(3-carboxylatopropionyl)-L-arginine(1-) ⇌ L-argininium(1+) + succinyl-CoA(5-)  (intracellular)
   Genes: astA or CNE_RS30745
   KEGG R00832

61. 2-(Nomega-L-arginino)succinate arginine-lyase (fumarate-forming) (MNXR782_i), EC 4.3.2.1
   L-argininium(1+) + fumarate(2-) ⇌ (N(omega)-L-arginino)succinate(1-)  (intracellular)
   Genes: argH or argH or MetaCyc_GH0Z_1667_MONOMER or MetaCyc_GH0Z_2875_MONOMER
   KEGG R01086

62. ATP:L-arginine Nomega-phosphotransferase (MNXR6096_i), EC 2.7.3.3
   H(+) + N(omega)-phosphonato-L-arginine + ADP ⇌ ATP + L-argininium(1+)  (intracellular)
   Genes: MetaCyc_GH0Z_4543_MONOMER
   KEGG R00554

63. Creatinine amidohydrolase (MNXR6028_i), EC 3.5.2.10
   creatinine + H2O ⇌ creatine zwitterion  (intracellular)
   Genes: CNE_RS07500 or MetaCyc_GH0Z_1541_MONOMER or MetaCyc_GH0Z_1542_MONOMER or MetaCyc_GH0Z_4069_MONOMER
   KEGG R01884

Genes: CNE_RS04980, CNE_RS04990, ureC, MetaCyc_GH0Z_1024_MONOMER, MetaCyc_GH0Z_1026_MONOMER, MetaCyc_GH0Z_1027_MONOMER, argG, MetaCyc_GH0Z_6117_MONOMER, argH, MetaCyc_GH0Z_1667_MONOMER, MetaCyc_GH0Z_2875_MONOMER, CNE_RS06720, CNE_RS02425, gdhA, CNE_RS16475, CNE_RS16480, CNE_RS30500, CNE_RS34580, CNE_RS34880, MetaCyc_GH0Z_1380_MONOMER, MetaCyc_GH0Z_3371_MONOMER, MetaCyc_GH0Z_5592_MONOMER, MetaCyc_GH0Z_493_MONOMER, CNE_RS10920, glnA, CNE_RS09200, MetaCyc_GH0Z_2245_MONOMER, MetaCyc_GH0Z_4262_MONOMER, MetaCyc_GH0Z_1889_MONOMER, MetaCyc_GH0Z_2185_MONOMER, MetaCyc_GH0Z_2361_MONOMER, MetaCyc_GH0Z_2363_MONOMER, MetaCyc_GH0Z_3372_MONOMER, MetaCyc_GH0Z_3724_MONOMER, putA, MetaCyc_GH0Z_3582_MONOMER, CNE_RS12320, CNE_RS35070, MetaCyc_GH0Z_7224_MONOMER, MetaCyc_GH0Z_2526_MONOMER, MetaCyc_GH0Z_2530_MONOMER, CNE_RS01375, argA, argJ, MetaCyc_GH0Z_275_MONOMER, MetaCyc_GH0Z_1061_MONOMER, MetaCyc_GH0Z_2253_MONOMER, MetaCyc_GH0Z_3201_MONOMER, argB, MetaCyc_GH0Z_198_MONOMER, argC, MetaCyc_GH0Z_208_MONOMER, MetaCyc_GH0Z_4051_MONOMER, CNE_RS14525, MetaCyc_GH0Z_2979_MONOMER, argE, MetaCyc_GH0Z_6236_MONOMER, MetaCyc_GH0Z_6800_MONOMER, MetaCyc_GH0Z_1480_MONOMER, proC, MetaCyc_GH0Z_3062_MONOMER, CNE_RS23060, pip, CNE_RS15530, CNE_RS11710, CNE_RS23850, CNE_RS24440, CNE_RS34050, MetaCyc_GH0Z_7005_MONOMER, CNE_RS07325, CNE_RS08665, CNE_RS16155, CNE_RS19910, CNE_RS27010, CNE_RS29165, MetaCyc_GH0Z_7483_MONOMER, MetaCyc_GH0Z_6077_MONOMER, MetaCyc_GH0Z_410_MONOMER, MetaCyc_GH0Z_1679_MONOMER, MetaCyc_GH0Z_1777_MONOMER, MetaCyc_GH0Z_1804_MONOMER, CNE_RS14030, MetaCyc_GH0Z_2879_MONOMER, astA, CNE_RS30745, astB, MetaCyc_GH0Z_6285_MONOMER, proB, MetaCyc_GH0Z_3185_MONOMER, CNE_RS15095, MetaCyc_GH0Z_3093_MONOMER, CNE_RS03660, CNE_RS08375, amaB, CNE_RS27035, adh, CNE_RS32935, CNE_RS33505, MetaCyc_GH0Z_6890_MONOMER, MetaCyc_GH0Z_6700_MONOMER, MetaCyc_GH0Z_6758_MONOMER, MetaCyc_GH0Z_6765_MONOMER, MetaCyc_GH0Z_7028_MONOMER, MetaCyc_GH0Z_7077_MONOMER, MetaCyc_GH0Z_7139_MONOMER, MetaCyc_GH0Z_7152_MONOMER, MetaCyc_GH0Z_751_MONOMER, MetaCyc_GH0Z_1797_MONOMER, MetaCyc_GH0Z_7709_MONOMER, MetaCyc_GH0Z_7718_MONOMER, MetaCyc_GH0Z_4374_MONOMER, MetaCyc_GH0Z_4489_MONOMER, MetaCyc_GH0Z_5458_MONOMER, MetaCyc_GH0Z_5611_MONOMER, CNE_RS03345, CNE_RS06910, CNE_RS17720, sbnB, CNE_RS27045, lhpI, CNE_RS35955, MetaCyc_GH0Z_7415_MONOMER, MetaCyc_GH0Z_681_MONOMER, MetaCyc_GH0Z_1421_MONOMER, MetaCyc_GH0Z_3623_MONOMER, MetaCyc_GH0Z_5173_MONOMER, MetaCyc_GH0Z_5524_MONOMER, MetaCyc_GH0Z_5966_MONOMER, CNE_RS07500, MetaCyc_GH0Z_1541_MONOMER, MetaCyc_GH0Z_1542_MONOMER, MetaCyc_GH0Z_4069_MONOMER, CNE_RS07870, CNE_RS03865, CNE_RS25825, MetaCyc_GH0Z_7138_MONOMER, MetaCyc_GH0Z_89_MONOMER, MetaCyc_GH0Z_3496_MONOMER, MetaCyc_GH0Z_876_MONOMER, MetaCyc_GH0Z_5705_MONOMER, MetaCyc_GH0Z_3019_MONOMER, MetaCyc_GH0Z_4543_MONOMER, MetaCyc_GH0Z_115_MONOMER, MetaCyc_GH0Z_116_MONOMER, MetaCyc_GH0Z_5389_MONOMER, MetaCyc_GH0Z_6306_MONOMER, MetaCyc_GH0Z_1717_MONOMER, MetaCyc_GH0Z_41_MONOMER